One subsystem of reduced_model_S24 (LewisLabUCSD/iCHO3K), a genome-scale metabolic model of an organism or community that the file does not name: 888 reactions and 199 genes (part 2 of 6).

154. Secretion of Phenylacetylglycine
   phenylacetylglycine [cytosol] -> phenylacetylglycine [extracellular space]
   Genes: Slc16a5

155. Transport of Phenylpyruvate via Proton Symport
   H+ [extracellular space] + keto-phenylpyruvate [extracellular space] <-> H+ [cytosol] + phenylpyruvate [cytosol]
   Genes: Slc16a1 or Slc16a7 or Slc16a3

156. fatty acid transport via diffusion
   phytanic acid [extracellular space] <-> phytanic acid [cytosol]

157. phosphate transport in/out via Na+ symporter
   1.5 sodium [extracellular space] + phosphate [extracellular space] <-> phosphate [cytosol] + 1.5 sodium [cytosol]
   Genes: Slc20a1 or Slc20a2

158. phosphate transport in/out via two Na+ symporter
   2 sodium [extracellular space] + phosphate [extracellular space] <-> phosphate [cytosol] + 2 sodium [cytosol]
   Genes: Slc34a3 or Slc20a2 or Slc20a1

159. Transport of Pregnenolone Sulfate, Extracellular
   atp c10h12n5o13p3 [cytosol] + h2o [cytosol] + pregnenolone sulfate [cytosol] -> H+ [cytosol] + phosphate [cytosol] + adp c10h12n5o10p2 [cytosol] + pregnenolone sulfate [extracellular space]
   Genes: Abcb1

160. Transport of Pregnenolone, Extracellular
   atp c10h12n5o13p3 [cytosol] + h2o [cytosol] + pregnenolone [cytosol] -> H+ [cytosol] + phosphate [cytosol] + adp c10h12n5o10p2 [cytosol] + pregnenolone [extracellular space]
   Genes: Abcb1

161. pyruvate reversible transport via proton symport
   H+ [extracellular space] + pyruvate [extracellular space] <-> H+ [cytosol] + pyruvate [cytosol]
   Genes: Slc16a3 or Slc16a7 or Slc16a1

162. Acetoacetate/Pyruvate extracellular transport
   acetoacetate [cytosol] + pyruvate [extracellular space] <-> pyruvate [cytosol] + acetoacetate [extracellular space]
   Genes: Slc16a1

163. acetoacetate transport via proton symport
   H+ [extracellular space] + acetoacetate [extracellular space] <-> H+ [cytosol] + acetoacetate [cytosol]
   Genes: Slc16a1 or Slc16a7 or Slc16a8 or Slc16a3 or Slc16a14

164. Acetoacetate/Acetate extracellular transport
   acetoacetate [cytosol] + acetate [extracellular space] <-> acetate [cytosol] + acetoacetate [extracellular space]
   Genes: Slc16a1

165. acetate reversible transport via proton symport
   H+ [extracellular space] + acetate [extracellular space] <-> H+ [cytosol] + acetate [cytosol]
   Genes: Slc16a1 or Slc16a7 or Slc16a8 or Slc16a3 or Slc16a14

166. 2-Hydroxybutyrate/Acetate extracellular transport
   2 hydroxybutyrate c4h7o3 [cytosol] + acetate [extracellular space] <-> acetate [cytosol] + 2 hydroxybutyrate c4h7o3 [extracellular space]
   Genes: Slc16a1

167. 2-hydroxybutyrate cotransport with proton
   H+ [extracellular space] + 2 hydroxybutyrate c4h7o3 [extracellular space] <-> H+ [cytosol] + 2 hydroxybutyrate c4h7o3 [cytosol]
   Genes: Slc16a7 or Slc16a1 or Slc16a3 or Slc16a8

168. 2-Hydroxybutyrate/Acetoacetate extracellular transport
   acetoacetate [cytosol] + 2 hydroxybutyrate c4h7o3 [extracellular space] <-> 2 hydroxybutyrate c4h7o3 [cytosol] + acetoacetate [extracellular space]
   Genes: Slc16a1

169. 2-Hydroxybutyrate/pyruvate extracellular transport
   2 hydroxybutyrate c4h7o3 [cytosol] + pyruvate [extracellular space] <-> pyruvate [cytosol] + 2 hydroxybutyrate c4h7o3 [extracellular space]
   Genes: Slc16a1

170. 2-Hydroxybutyrate/Formate extracellular transport
   2 hydroxybutyrate c4h7o3 [cytosol] + formate [extracellular space] <-> formate [cytosol] + 2 hydroxybutyrate c4h7o3 [extracellular space]
   Genes: Slc16a1

171. 2-Hydroxybutyrate/Propionate extracellular transport
   2 hydroxybutyrate c4h7o3 [cytosol] + propionate (n-c3:0) [extracellular space] <-> 2 hydroxybutyrate c4h7o3 [extracellular space] + propionate (n-c3:0) [cytosol]
   Genes: Slc16a1

172. 2-Hydroxybutyrate/Lactate extracellular transport
   (s)-lactate [extracellular space] + 2 hydroxybutyrate c4h7o3 [cytosol] <-> (s)-lactate [cytosol] + 2 hydroxybutyrate c4h7o3 [extracellular space]
   Genes: Slc16a1

173. 2-Hydroxybutyrate/Butyrate extracellular transport
   2 hydroxybutyrate c4h7o3 [cytosol] + butyrate (n-c4:0) [extracellular space] <-> 2 hydroxybutyrate c4h7o3 [extracellular space] + butyrate (n-c4:0) [cytosol]
   Genes: Slc16a1

174. 2-Hydroxybutyrate/retinoate extracellular transport
   2 hydroxybutyrate c4h7o3 [cytosol] + retinoate [extracellular space] <-> 2 hydroxybutyrate c4h7o3 [extracellular space] + retinoate [cytosol]
   Genes: Slc16a1

175. 2-oxoglutarate/2-hydroxybutyrate extracellular transport
   2 hydroxybutyrate c4h7o3 [cytosol] + 2-oxoglutarate [extracellular space] <-> 2-oxoglutarate [cytosol] + 2 hydroxybutyrate c4h7o3 [extracellular space]
   Genes: Slc16a1

176. 3-hydroxybutyrate/2-hydroxybutyrate extracellular transport
   2 hydroxybutyrate c4h7o3 [cytosol] + (r)-3-hydroxybutanoate [extracellular space] <-> 2 hydroxybutyrate c4h7o3 [extracellular space] + (r)-3-hydroxybutanoate [cytosol]
   Genes: Slc16a1

177. Major Facilitator(MFS) TCDB:2.A.1.13.1
   (r)-3-hydroxybutanoate [cytosol] + pyruvate [extracellular space] <-> pyruvate [cytosol] + (r)-3-hydroxybutanoate [extracellular space]
   Genes: Slc16a1

178. 2-oxoglutarate/3-hydroxybutyrate extracellular transport
   2-oxoglutarate [extracellular space] + (r)-3-hydroxybutanoate [cytosol] <-> 2-oxoglutarate [cytosol] + (r)-3-hydroxybutanoate [extracellular space]
   Genes: Slc16a1

179. Transport of Glutarate, Extracellular, Antiport
   2-oxoglutarate [extracellular space] + glutarate [cytosol] <-> 2-oxoglutarate [cytosol] + glutarate [extracellular space]
   Genes: Slc22a8

180. Transport of Homovanillate by Oat3
   homovanillate [cytosol] + 2-oxoglutarate [extracellular space] <-> 2-oxoglutarate [cytosol] + homovanillate [extracellular space]
   Genes: Slc22a8

181. Major Facilitator(MFS) TCDB:2.A.1.13.1
   2-oxoglutarate [cytosol] + pyruvate [extracellular space] <-> pyruvate [cytosol] + 2-oxoglutarate [extracellular space]
   Genes: Slc16a1

182. Oxoglutarate active transport
   sodium [extracellular space] + 2-oxoglutarate [extracellular space] -> 2-oxoglutarate [cytosol] + sodium [cytosol]
   Genes: Slc25a19 or Slc25a21

183. 2-oxoglutarate/Acetate extracellular transport
   acetate [cytosol] + 2-oxoglutarate [extracellular space] <-> 2-oxoglutarate [cytosol] + acetate [extracellular space]
   Genes: Slc16a1

184. Major Facilitator(MFS) TCDB:2.A.1.13.1
   acetate [cytosol] + pyruvate [extracellular space] <-> pyruvate [cytosol] + acetate [extracellular space]
   Genes: Slc16a1

185. Acetate/formate extracellular transport
   formate [cytosol] + acetate [extracellular space] <-> acetate [cytosol] + formate [extracellular space]
   Genes: Slc16a1

186. Acetate/Propionate extracellular transport
   acetate [extracellular space] + propionate (n-c3:0) [cytosol] <-> acetate [cytosol] + propionate (n-c3:0) [extracellular space]
   Genes: Slc16a1

187. Acetate/Lactate extracellular transport
   (s)-lactate [cytosol] + acetate [extracellular space] <-> acetate [cytosol] + (s)-lactate [extracellular space]
   Genes: Slc16a1

188. Acetate/Butyrate extracellular transport
   acetate [extracellular space] + butyrate (n-c4:0) [cytosol] <-> acetate [cytosol] + butyrate (n-c4:0) [extracellular space]
   Genes: Slc16a1

189. Acetate/retinoate extracellular transport
   acetate [extracellular space] + retinoate [cytosol] <-> acetate [cytosol] + retinoate [extracellular space]
   Genes: Slc16a1

190. Acetate/3-hydroxybutyrate extracellular transport
   acetate [extracellular space] + (r)-3-hydroxybutanoate [cytosol] <-> acetate [cytosol] + (r)-3-hydroxybutanoate [extracellular space]
   Genes: Slc16a1

191. Formate/3-hydroxybutyrate extracellular transport
   (r)-3-hydroxybutanoate [cytosol] + formate [extracellular space] <-> formate [cytosol] + (r)-3-hydroxybutanoate [extracellular space]
   Genes: Slc16a1

192. Major Facilitator(MFS) TCDB:2.A.1.13.1
   (r)-3-hydroxybutanoate [cytosol] + propionate (n-c3:0) [extracellular space] <-> (r)-3-hydroxybutanoate [extracellular space] + propionate (n-c3:0) [cytosol]
   Genes: Slc16a1

193. 3-hydroxybutyrate/Acetoacetate extracellular transport
   acetoacetate [extracellular space] + (r)-3-hydroxybutanoate [cytosol] <-> acetoacetate [cytosol] + (r)-3-hydroxybutanoate [extracellular space]
   Genes: Slc16a1

194. Acetoacetate/formate extracellular transport
   acetoacetate [cytosol] + formate [extracellular space] <-> formate [cytosol] + acetoacetate [extracellular space]
   Genes: Slc16a1

195. Acetoacetate/Pyruvate extracellular transport
   acetoacetate [cytosol] + propionate (n-c3:0) [extracellular space] <-> acetoacetate [extracellular space] + propionate (n-c3:0) [cytosol]
   Genes: Slc16a1

196. Acetoacetate/lactate extracellular transport
   acetoacetate [cytosol] + (s)-lactate [extracellular space] <-> (s)-lactate [cytosol] + acetoacetate [extracellular space]
   Genes: Slc16a1

197. Acetoacetate/retinoate extracellular transport
   acetoacetate [cytosol] + retinoate [extracellular space] <-> acetoacetate [extracellular space] + retinoate [cytosol]
   Genes: Slc16a1

198. 2-oxoglutarate/Acetoacetate extracellular transport
   acetoacetate [cytosol] + 2-oxoglutarate [extracellular space] <-> 2-oxoglutarate [cytosol] + acetoacetate [extracellular space]
   Genes: Slc16a1

199. Butyrate/Acetoacetate extracellular transport
   acetoacetate [extracellular space] + butyrate (n-c4:0) [cytosol] <-> acetoacetate [cytosol] + butyrate (n-c4:0) [extracellular space]
   Genes: Slc16a1

200. Butyrate transport via proton symport, reversible
   H+ [extracellular space] + butyrate (n-c4:0) [extracellular space] <-> H+ [cytosol] + butyrate (n-c4:0) [cytosol]
   Genes: Slc16a1

201. HMR_0155
   butyrate (n-c4:0) [extracellular space] <-> butyrate (n-c4:0) [cytosol]
   Genes: Slc27a6 or Fabp3 or Slc27a1 or Cd36 or Slc27a3 or LOC100754451 or Fabp1 or Fabp7 or Fabp5 or Slc27a4 or Fabp6 or Fabp4 or Fabp12 or Fabp9

202. Major Facilitator(MFS) TCDB:2.A.1.13.1
   butyrate (n-c4:0) [cytosol] + pyruvate [extracellular space] <-> pyruvate [cytosol] + butyrate (n-c4:0) [extracellular space]
   Genes: Slc16a1

203. 2-oxoglutarate/Butyrate extracellular transport
   2-oxoglutarate [extracellular space] + butyrate (n-c4:0) [cytosol] <-> 2-oxoglutarate [cytosol] + butyrate (n-c4:0) [extracellular space]
   Genes: Slc16a1

204. 2-oxoglutarate/Formate extracellular transport
   formate [cytosol] + 2-oxoglutarate [extracellular space] <-> 2-oxoglutarate [cytosol] + formate [extracellular space]
   Genes: Slc16a1

205. 2-oxoglutarate/Propionate extracellular transport
   2-oxoglutarate [extracellular space] + propionate (n-c3:0) [cytosol] <-> 2-oxoglutarate [cytosol] + propionate (n-c3:0) [extracellular space]
   Genes: Slc16a1

206. 2-oxoglutarate/Lactate extracellular transport
   (s)-lactate [cytosol] + 2-oxoglutarate [extracellular space] <-> 2-oxoglutarate [cytosol] + (s)-lactate [extracellular space]
   Genes: Slc16a1

207. 2-oxoglutarate/retinoate extracellular transport
   2-oxoglutarate [extracellular space] + retinoate [cytosol] <-> 2-oxoglutarate [cytosol] + retinoate [extracellular space]
   Genes: Slc16a1

208. Major Facilitator(MFS) TCDB:2.A.1.13.1
   retinoate [cytosol] + pyruvate [extracellular space] <-> pyruvate [cytosol] + retinoate [extracellular space]
   Genes: Slc16a1

209. Major Facilitator (Mfs) Tcdb:2.A.1.13.1
   formate [cytosol] + pyruvate [extracellular space] <-> pyruvate [cytosol] + formate [extracellular space]
   Genes: Slc16a1

210. Formate/Propionate extracellular transport
   formate [extracellular space] + propionate (n-c3:0) [cytosol] <-> formate [cytosol] + propionate (n-c3:0) [extracellular space]
   Genes: Slc16a1

211. Formate/Lactate extracellular transport
   (s)-lactate [cytosol] + formate [extracellular space] <-> formate [cytosol] + (s)-lactate [extracellular space]
   Genes: Slc16a1

212. Formate/Butyrate extracellular transport
   butyrate (n-c4:0) [cytosol] + formate [extracellular space] <-> formate [cytosol] + butyrate (n-c4:0) [extracellular space]
   Genes: Slc16a1

213. Major Facilitator(MFS) TCDB:2.A.1.13.1
   butyrate (n-c4:0) [cytosol] + propionate (n-c3:0) [extracellular space] <-> butyrate (n-c4:0) [extracellular space] + propionate (n-c3:0) [cytosol]
   Genes: Slc16a1

214. Butyrate/Acetoacetate extracellular transport
   (s)-lactate [extracellular space] + butyrate (n-c4:0) [cytosol] <-> (s)-lactate [cytosol] + butyrate (n-c4:0) [extracellular space]
   Genes: Slc16a1

215. Butyrate/retinoate extracellular transport
   butyrate (n-c4:0) [extracellular space] + retinoate [cytosol] <-> butyrate (n-c4:0) [cytosol] + retinoate [extracellular space]
   Genes: Slc16a1

216. Butyrate/3-hydroxybutyrate extracellular transport
   (r)-3-hydroxybutanoate [cytosol] + butyrate (n-c4:0) [extracellular space] <-> (r)-3-hydroxybutanoate [extracellular space] + butyrate (n-c4:0) [cytosol]
   Genes: Slc16a1

217. 3-hydroxybutyrate/lactate extracellular transport
   (s)-lactate [extracellular space] + (r)-3-hydroxybutanoate [cytosol] <-> (s)-lactate [cytosol] + (r)-3-hydroxybutanoate [extracellular space]
   Genes: Slc16a1

218. 3-hydroxybutyrate/retinoate extracellular transport
   (r)-3-hydroxybutanoate [cytosol] + retinoate [extracellular space] <-> (r)-3-hydroxybutanoate [extracellular space] + retinoate [cytosol]
   Genes: Slc16a1

219. Formate/retinoate extracellular transport
   formate [extracellular space] + retinoate [cytosol] <-> formate [cytosol] + retinoate [extracellular space]
   Genes: Slc16a1

220. Major Facilitator(MFS) TCDB:2.A.1.13.1
   retinoate [cytosol] + propionate (n-c3:0) [extracellular space] <-> propionate (n-c3:0) [cytosol] + retinoate [extracellular space]
   Genes: Slc16a1

221. Major Facilitator(MFS) TCDB:2.A.1.13.1
   propionate (n-c3:0) [cytosol] + pyruvate [extracellular space] <-> pyruvate [cytosol] + propionate (n-c3:0) [extracellular space]
   Genes: Slc16a1

222. Major Facilitator(MFS) TCDB:2.A.1.13.1
   (s)-lactate [cytosol] + propionate (n-c3:0) [extracellular space] <-> (s)-lactate [extracellular space] + propionate (n-c3:0) [cytosol]
   Genes: Slc16a1

223. L-lactate reversible transport via proton symport
   H+ [extracellular space] + (s)-lactate [extracellular space] <-> H+ [cytosol] + (s)-lactate [cytosol]
   Genes: Slc16a7 or Slc16a8 or Slc16a1 or Slc16a3 or Bsg

224. Major Facilitator(MFS) TCDB:2.A.1.13.1
   (s)-lactate [cytosol] + pyruvate [extracellular space] <-> pyruvate [cytosol] + (s)-lactate [extracellular space]
   Genes: Slc16a1

225. Lactate/retinoate extracellular transport
   (s)-lactate [extracellular space] + retinoate [cytosol] <-> (s)-lactate [cytosol] + retinoate [extracellular space]
   Genes: Slc16a1

226. transport of ubiquinol into lymph
   ubiquinol-10 [cytosol] <-> ubiquinol-10 [extracellular space]

227. Organic anion transporter 5 Utilized transport
   prostaglandin e3 [extracellular space] <-> prostaglandin e3 [cytosol]
   Genes: LOC100758921

228. ribose transport in via proton symporter
   H+ [extracellular space] + d-ribose [extracellular space] -> H+ [cytosol] + d-ribose [cytosol]

229. Export Mediated by ATP Binding Cassette (ABC) Transporters
   atp c10h12n5o13p3 [cytosol] + h2o [cytosol] + sphingosine 1-phosphate [cytosol] -> H+ [cytosol] + phosphate [cytosol] + adp c10h12n5o10p2 [cytosol] + sphingosine 1-phosphate [extracellular space]
   Genes: Abcc1 or Abca1

230. sphingosine-1-phosphate transport
   sphingosine 1-phosphate [cytosol] <-> sphingosine 1-phosphate [extracellular space]
   Genes: Spns1 or Spns2 or Spns3

231. absorption for spermine across the basolateral side
   spermine c10h30n4 [extracellular space] <-> spermine c10h30n4 [cytosol]
   Genes: Slc22a1

232. SameRxns050
   hypothiocyanite [cytosol] <-> hypothiocyanite [extracellular space]

233. SameRxns069
   hypochlorous acid [cytosol] <-> hypochlorous acid [extracellular space]

234. SameRxns117
   alloxan [cytosol] <-> alloxan [extracellular space]

235. SameRxns139
   spermidine dialdehyde [cytosol] <-> spermidine dialdehyde [extracellular space]

236. D-tagatose uptake via diffusion
   d-tagatose [extracellular space] -> d-tagatose [cytosol]

237. Transport of 7Z, 10Z-Hexadecadienoic Acid into Extracellular Space
   atp c10h12n5o13p3 [cytosol] + h2o [cytosol] + 7z,10z-hexadecadienoic acid [cytosol] -> H+ [cytosol] + phosphate [cytosol] + adp c10h12n5o10p2 [cytosol] + 7z,10z-hexadecadienoic acid [extracellular space]

238. thymidine transport in via sodium symport
   sodium [extracellular space] + thymidine c10h14n2o5 [extracellular space] -> sodium [cytosol] + thymidine c10h14n2o5 [cytosol]
   Genes: LOC100751684 or Slc28a2 or LOC100758335

239. thymd transport
   thymidine c10h14n2o5 [extracellular space] <-> thymidine c10h14n2o5 [cytosol]
   Genes: Slc29a2 or LOC100754792

240. thymine reversible transport via facilated diffusion
   thymine c5h6n2o2 [extracellular space] <-> thymine c5h6n2o2 [cytosol]
   Genes: Slc29a2 or LOC100754792

241. xenobiotic transport
   tolbutamide c [extracellular space] <-> tolbutamide c [cytosol]
   Genes: Abcb1

242. uracil transport via facilated diffusion
   uracil [extracellular space] <-> uracil [cytosol]
   Genes: Slc29a2 or LOC100754792

243. Urea transport via facilitate diffusion
   urea ch4n2o [extracellular space] <-> urea ch4n2o [cytosol]
   Genes: LOC100773795 or LOC100774089 or Slc5a5 or Slc5a1 or Aqp8 or Aqp9 or Aqp10 or Aqp7 or Aqp3 or LOC113833667

244. urea, water cotransport
   h2o [extracellular space] + urea ch4n2o [extracellular space] <-> h2o [cytosol] + urea ch4n2o [cytosol]
   Genes: Slc5a1

245. uridine facilated transport in cytosol
   uridine [extracellular space] <-> uridine [cytosol]
   Genes: Slc29a2 or LOC100754792

246. uridine transport in via sodium symport
   sodium [extracellular space] + uridine [extracellular space] -> sodium [cytosol] + uridine [cytosol]
   Genes: LOC100751684 or Slc28a2 or LOC100758335

247. Vitamin D3 uptake
   calciol; (+)-vitamin d3 [extracellular space] -> calciol; (+)-vitamin d3 [cytosol]
   Genes: Got2 or Cd36

248. xenobiotic transport
   omega hydroxy dodecanoate (n-c12:0) [extracellular space] <-> omega hydroxy dodecanoate (n-c12:0) [cytosol]

249. xenobiotic transport
   omega hydroxy tetradecanoate (n-c14:0) [extracellular space] <-> omega hydroxy tetradecanoate (n-c14:0) [cytosol]

250. Transport of 1-Gamma-Linolenoyl-Cholesterol, Cholesterol-Ester (18:3, Delta 6, 9, 12)
   1-gamma-linolenoyl-cholesterol, cholesterol-ester (18:3, delta 6, 9, 12) [extracellular space] <-> 1-gamma-linolenoyl-cholesterol, cholesterol-ester (18:3, delta 6, 9, 12) [cytosol]

251. Transport of 1-Timnodnoyl-Cholesterol, Cholesterol-Ester (20:5, Delta 5, 8, 11, 14, 17)
   1-timnodnoyl-cholesterol, cholesterol-ester (20:5, delta 5,8,11,14,17) [extracellular space] <-> 1-timnodnoyl-cholesterol, cholesterol-ester (20:5, delta 5,8,11,14,17) [cytosol]

252. Transport of Cholesteryl Docosahexanoate, Cholesterol-Ester (22:6, Delta 4, 7, 10, 13, 16, 19)
   cholesteryl docosahexanoate, cholesterol-ester (22:6, delta 4,7,10,13,16,19) [extracellular space] <-> cholesteryl docosahexanoate, cholesterol-ester (22:6, delta 4,7,10,13,16,19) [cytosol]

253. cholesterol ester transporter
   cholesterol ester [extracellular space] <-> cholesterol ester [cytosol]

254. ApoA1 vesicular transport
   apoa1 [cytosol] <-> apoa1 [extracellular space]

255. ATP-binding Cassette (ABC) TCDB:3.A.1.208.9
   h2o [endoplasmic reticulum] + atp c10h12n5o13p3 [endoplasmic reticulum] + bilirubin beta-diglucuronide [endoplasmic reticulum] -> H+ [endoplasmic reticulum] + adp c10h12n5o10p2 [endoplasmic reticulum] + phosphate [endoplasmic reticulum] + bilirubin beta-diglucuronide [extracellular space]
   Genes: Abcc3

256. Vesicular transport
   h2o [peroxisome] + atp c10h12n5o13p3 [peroxisome] + taurocholic acid c26h45no7s [peroxisome] -> H+ [peroxisome] + adp c10h12n5o10p2 [peroxisome] + phosphate [peroxisome] + taurocholic acid c26h45no7s [extracellular space]

257. Vesicular transport
   h2o [peroxisome] + atp c10h12n5o13p3 [peroxisome] + taurochenodeoxycholate [peroxisome] -> H+ [peroxisome] + adp c10h12n5o10p2 [peroxisome] + phosphate [peroxisome] + taurochenodeoxycholate [extracellular space]

258. Tcdb:2.A.47.1.9 Tcdb:2.A.29.7.2
   sodium [extracellular space] + citrate [extracellular space] -> citrate [cytosol] + sodium [cytosol]
   Genes: Slc25a1 or Slc13a5

259. ATP-binding Cassette (ABC) TCDB:3.A.1.211.1
   atp c10h12n5o13p3 [cytosol] + h2o [cytosol] + gm4-pool [cytosol] -> H+ [cytosol] + phosphate [cytosol] + adp c10h12n5o10p2 [cytosol] + gm4-pool [extracellular space]
   Genes: Abca1

260. ATP-binding Cassette (ABC) TCDB:3.A.1.208.15
   atp c10h12n5o13p3 [cytosol] + h2o [cytosol] + reduced glutathione [cytosol] -> H+ [cytosol] + phosphate [cytosol] + adp c10h12n5o10p2 [cytosol] + reduced glutathione [extracellular space]
   Genes: Abcc5

261. ATP-binding Cassette (ABC) TCDB:3.A.1.208.15
   atp c10h12n5o13p3 [cytosol] + h2o [cytosol] + glutathionyl-leuc4 [cytosol] -> H+ [cytosol] + phosphate [cytosol] + adp c10h12n5o10p2 [cytosol] + glutathionyl-leuc4 [extracellular space]
   Genes: Abcc5

262. ATP-binding Cassette (ABC) TCDB:3.A.1.208.15
   atp c10h12n5o13p3 [cytosol] + h2o [cytosol] + s-glutathionyl-2-4-dinitrobenzene [cytosol] -> H+ [cytosol] + phosphate [cytosol] + adp c10h12n5o10p2 [cytosol] + s-glutathionyl-2-4-dinitrobenzene [extracellular space]
   Genes: Abcc5

263. ATP-binding Cassette (ABC) TCDB:3.A.1.208.15
   atp c10h12n5o13p3 [cytosol] + h2o [cytosol] + s-glutathionyl-ethacrynic-acid [cytosol] -> H+ [cytosol] + phosphate [cytosol] + adp c10h12n5o10p2 [cytosol] + s-glutathionyl-ethacrynic-acid [extracellular space]
   Genes: Abcc5

264. ATP-binding Cassette (ABC) TCDB:3.A.1.208.7
   atp c10h12n5o13p3 [cytosol] + h2o [cytosol] + urate c5h4n4o3 [cytosol] -> H+ [cytosol] + phosphate [cytosol] + adp c10h12n5o10p2 [cytosol] + urate c5h4n4o3 [extracellular space]
   Genes: Abcc4

265. acetylcholine extracellular transport TCDB:2.A.1.19.1
   acetylcholine [extracellular space] <-> acetylcholine [cytosol]
   Genes: Slc22a1

266. Organic anion transporter 5 Utilized transport
   leukotriene c4 er [extracellular space] <-> leukotriene c4 er [cytosol]
   Genes: LOC100758921

267. HMR 8023
   peptidyl-l-lysine [cytosol] <-> peptidyl-l-lysine [extracellular space]

268. Transport of 7, 10, 13-Hexadecatrienoic Acid into Extracellular Space
   atp c10h12n5o13p3 [cytosol] + h2o [cytosol] + (z,z,z)-7,10,13-hexadecatrienoic acid [cytosol] -> H+ [cytosol] + phosphate [cytosol] + adp c10h12n5o10p2 [cytosol] + (z,z,z)-7,10,13-hexadecatrienoic acid [extracellular space]

269. Transport of Trans-Delta-2-Heptadecanoic Acid, Extracellular
   atp c10h12n5o13p3 [cytosol] + h2o [cytosol] + trans-delta-2-heptadecanoic acid [cytosol] -> H+ [cytosol] + phosphate [cytosol] + adp c10h12n5o10p2 [cytosol] + trans-delta-2-heptadecanoic acid [extracellular space]

270. Transport of Trans, Cis, Cis-2, 11, 14-Eicosatrienoic Acid
   atp c10h12n5o13p3 [cytosol] + h2o [cytosol] + trans,cis,cis-2,11,14-eicosatrienoic acid [cytosol] -> H+ [cytosol] + phosphate [cytosol] + adp c10h12n5o10p2 [cytosol] + trans,cis,cis-2,11,14-eicosatrienoic acid [extracellular space]

271. Ganglioside Ga1 (Asialo Gm1) Endocytosis
   gibberellin a1(1-) [extracellular space] -> gibberellin a1(1-) [lysosome]

272. 12-Dehydrocholic acid ABC bile acid transporter
   atp c10h12n5o13p3 [cytosol] + h2o [cytosol] + 12-dehydrocholic acid; 12-oxodeoxycholic acid; 12oxo-3alpha,7alpha-dihydroxy-5beta-cholan-24-oic acid [cytosol] -> H+ [cytosol] + phosphate [cytosol] + adp c10h12n5o10p2 [cytosol] + 12-dehydrocholic acid; 12-oxodeoxycholic acid; 12oxo-3alpha,7alpha-dihydroxy-5beta-cholan-24-oic acid [extracellular space]
   Genes: Abcc3 or Abcb11 or Abcc2 or Abcc4

273. 12-Dehydrocholic acid transport via sodium cotransport
   12-dehydrocholic acid; 12-oxodeoxycholic acid; 12oxo-3alpha,7alpha-dihydroxy-5beta-cholan-24-oic acid [extracellular space] + 2 sodium [extracellular space] -> 12-dehydrocholic acid; 12-oxodeoxycholic acid; 12oxo-3alpha,7alpha-dihydroxy-5beta-cholan-24-oic acid [cytosol] + 2 sodium [cytosol]
   Genes: Slc10a1 or Slc10a2

274. 3-Dehydrochenodeoxycholic acid ABC bile acid transporter
   atp c10h12n5o13p3 [cytosol] + h2o [cytosol] + 3-dehydrochenodeoxychollyc acid; 7oxo-3alpha-hydroxy-5beta-cholan-24-oic acid [cytosol] -> H+ [cytosol] + phosphate [cytosol] + adp c10h12n5o10p2 [cytosol] + 3-dehydrochenodeoxychollyc acid; 7oxo-3alpha-hydroxy-5beta-cholan-24-oic acid [extracellular space]
   Genes: Abcc3 or Abcb11 or Abcc2 or Abcc4

275. 3-Dehydrochenodeoxycholic acid transport via sodium cotransport
   2 sodium [extracellular space] + 3-dehydrochenodeoxychollyc acid; 7oxo-3alpha-hydroxy-5beta-cholan-24-oic acid [extracellular space] -> 2 sodium [cytosol] + 3-dehydrochenodeoxychollyc acid; 7oxo-3alpha-hydroxy-5beta-cholan-24-oic acid [cytosol]
   Genes: Slc10a1 or Slc10a2

276. 3-Dehydrocholic acid  ABC bile acid transporter
   atp c10h12n5o13p3 [cytosol] + h2o [cytosol] + 3-dehydrocholic acid; 3oxo-7alpha,12alpha-dihydroxy-5beta-cholan-24-oic acid [cytosol] -> H+ [cytosol] + phosphate [cytosol] + adp c10h12n5o10p2 [cytosol] + 3-dehydrocholic acid; 3oxo-7alpha,12alpha-dihydroxy-5beta-cholan-24-oic acid [extracellular space]
   Genes: Abcc3 or Abcb11 or Abcc2 or Abcc4

277. 3-Dehydrocholic acid  transport via sodium cotransport
   2 sodium [extracellular space] + 3-dehydrocholic acid; 3oxo-7alpha,12alpha-dihydroxy-5beta-cholan-24-oic acid [extracellular space] -> 2 sodium [cytosol] + 3-dehydrocholic acid; 3oxo-7alpha,12alpha-dihydroxy-5beta-cholan-24-oic acid [cytosol]
   Genes: Slc10a1 or Slc10a2

278. 7-Dehydrochenodeoxycholic acid ABC bile acid transporter
   atp c10h12n5o13p3 [cytosol] + h2o [cytosol] + 7-dehydrochenodeoxycholic acid; 7oxo-3alpha-hydroxy-5beta-cholan-24-oic acid [cytosol] -> H+ [cytosol] + phosphate [cytosol] + adp c10h12n5o10p2 [cytosol] + 7-dehydrochenodeoxycholic acid; 7oxo-3alpha-hydroxy-5beta-cholan-24-oic acid [extracellular space]
   Genes: Abcc3 or Abcb11 or Abcc2 or Abcc4

279. 7-Dehydrochenodeoxycholic acid transport via sodium cotransport
   2 sodium [extracellular space] + 7-dehydrochenodeoxycholic acid; 7oxo-3alpha-hydroxy-5beta-cholan-24-oic acid [extracellular space] -> 2 sodium [cytosol] + 7-dehydrochenodeoxycholic acid; 7oxo-3alpha-hydroxy-5beta-cholan-24-oic acid [cytosol]
   Genes: Slc10a1 or Slc10a2

280. 7-Dehydrocholic acid ABC bile acid transporter
   atp c10h12n5o13p3 [cytosol] + h2o [cytosol] + 7-dehydrocholic acid; 7-oxodeoxycholic acid; 7oxo-3alpha,12alpha-dihydroxy-5beta-cholan-24-oic acid [cytosol] -> H+ [cytosol] + phosphate [cytosol] + adp c10h12n5o10p2 [cytosol] + 7-dehydrocholic acid; 7-oxodeoxycholic acid; 7oxo-3alpha,12alpha-dihydroxy-5beta-cholan-24-oic acid [extracellular space]
   Genes: Abcc3 or Abcb11 or Abcc2 or Abcc4

281. 7-Dehydrocholic acid transport via sodium cotransport
   2 sodium [extracellular space] + 7-dehydrocholic acid; 7-oxodeoxycholic acid; 7oxo-3alpha,12alpha-dihydroxy-5beta-cholan-24-oic acid [extracellular space] -> 2 sodium [cytosol] + 7-dehydrocholic acid; 7-oxodeoxycholic acid; 7oxo-3alpha,12alpha-dihydroxy-5beta-cholan-24-oic acid [cytosol]
   Genes: Slc10a1 or Slc10a2

282. L-alanine/L-asparagine Na-dependent exchange (Ala-L in)
   l-asparagine [cytosol] + sodium [extracellular space] + l-alanine [extracellular space] -> l-alanine [cytosol] + sodium [cytosol] + l-asparagine [extracellular space]
   Genes: Slc1a5

283. L-alanine/L-asparagine Na-dependent exchange (Asn-L in)
   l-alanine [cytosol] + sodium [extracellular space] + l-asparagine [extracellular space] -> l-asparagine [cytosol] + sodium [cytosol] + l-alanine [extracellular space]
   Genes: Slc1a5

284. L-alanine/L-cysteine Na-dependent exchange (Ala-L in)
   l-cysteine [cytosol] + sodium [extracellular space] + l-alanine [extracellular space] -> l-alanine [cytosol] + l-cysteine [extracellular space] + sodium [cytosol]
   Genes: Slc1a4 or Slc1a5

285. L-alanine/L-cysteine Na-dependent exchange (Cys-L in)
   l-alanine [cytosol] + l-cysteine [extracellular space] + sodium [extracellular space] -> l-cysteine [cytosol] + sodium [cytosol] + l-alanine [extracellular space]
   Genes: Slc1a5

286. L-alanine/L-glutamine Na-dependent exchange (Ala-L in)
   l-glutamine [cytosol] + sodium [extracellular space] + l-alanine [extracellular space] -> l-alanine [cytosol] + sodium [cytosol] + l-glutamine [extracellular space]
   Genes: Slc1a5

287. L-alanine/L-glutamine Na-dependent exchange (Gln-L in)
   l-alanine [cytosol] + sodium [extracellular space] + l-glutamine [extracellular space] -> l-glutamine [cytosol] + sodium [cytosol] + l-alanine [extracellular space]
   Genes: Slc1a5

288. L-alanine/L-serine Na-dependent exchange (Ala-L in)
   l-serine [cytosol] + sodium [extracellular space] + l-alanine [extracellular space] -> l-alanine [cytosol] + sodium [cytosol] + l-serine [extracellular space]
   Genes: Slc1a5

289. L-alanine/L-serine Na-dependent exchange (Ser-L in)
   l-alanine [cytosol] + sodium [extracellular space] + l-serine [extracellular space] -> l-serine [cytosol] + sodium [cytosol] + l-alanine [extracellular space]
   Genes: Slc1a5

290. Alanine-Sodium symporter
   sodium [extracellular space] + l-alanine [extracellular space] -> l-alanine [cytosol] + sodium [cytosol]
   Genes: Slc38a1 or Slc38a2 or Slc38a4

291. L-alanine/L-threonine Na-dependent exchange (Thr-L in)
   l-alanine [cytosol] + sodium [extracellular space] + l-threonine [extracellular space] -> l-threonine [cytosol] + sodium [cytosol] + l-alanine [extracellular space]
   Genes: Slc1a5

292. L-alanine/L-threonine Na-dependent exchange (Ala-L in)
   l-threonine [cytosol] + sodium [extracellular space] + l-alanine [extracellular space] -> l-alanine [cytosol] + sodium [cytosol] + l-threonine [extracellular space]
   Genes: Slc1a5

293. Amino Acid-Polyamine-Organocation (APC) TCDB:2.A.3.8.1
   l-tryptophan [cytosol] + l-alanine [extracellular space] <-> l-alanine [cytosol] + l-tryptophan [extracellular space]
   Genes: Slc7a5

294. Amino Acid-Polyamine-Organocation (APC) TCDB:2.A.3.8.1
   l-tyrosine [cytosol] + l-alanine [extracellular space] <-> l-alanine [cytosol] + l-tyrosine [extracellular space]
   Genes: Slc7a5

295. Amino Acid-Polyamine-Organocation (APC) TCDB:2.A.3.8.1
   l-leucine [cytosol] + l-alanine [extracellular space] <-> l-alanine [cytosol] + l-leucine [extracellular space]
   Genes: Slc7a5

296. Amino Acid-Polyamine-Organocation (APC) TCDB:2.A.3.8.1
   l-proline [cytosol] + l-alanine [extracellular space] <-> l-alanine [cytosol] + l-proline [extracellular space]
   Genes: Slc7a5

297. Amino Acid-Polyamine-Organocation (APC) TCDB:2.A.3.8.1
   l-asparagine [cytosol] + l-alanine [extracellular space] <-> l-alanine [cytosol] + l-asparagine [extracellular space]
   Genes: Slc7a5

298. Amino Acid-Polyamine-Organocation (APC) TCDB:2.A.3.8.1
   l-homoserine [cytosol] + l-alanine [extracellular space] <-> l-alanine [cytosol] + l-homoserine [extracellular space]
   Genes: Slc7a5

299. Amino Acid-Polyamine-Organocation (APC) TCDB:2.A.3.8.1
   l-isoleucine [cytosol] + l-alanine [extracellular space] <-> l-alanine [cytosol] + l-isoleucine [extracellular space]
   Genes: Slc7a5

300. Y+LAT2 Utilized transport
   l-alanine [cytosol] + sodium [extracellular space] + l-methionine [extracellular space] -> l-methionine [cytosol] + sodium [cytosol] + l-alanine [extracellular space]
   Genes: Slc7a6 and Slc3a2

301. Y+LAT2 Utilized transport
   l-methionine [cytosol] + sodium [extracellular space] + l-alanine [extracellular space] -> l-alanine [cytosol] + sodium [cytosol] + l-methionine [extracellular space]
   Genes: Slc7a6 and Slc3a2

302. Y+LAT2 Utilized transport
   l-alanine [cytosol] + sodium [extracellular space] + l-tryptophan [extracellular space] -> l-tryptophan [cytosol] + sodium [cytosol] + l-alanine [extracellular space]
   Genes: Slc7a6 and Slc3a2

303. Y+LAT2 Utilized transport
   l-tryptophan [cytosol] + sodium [extracellular space] + l-alanine [extracellular space] -> l-alanine [cytosol] + sodium [cytosol] + l-tryptophan [extracellular space]
   Genes: Slc7a6 and Slc3a2

304. Y+LAT2 Utilized transport
   l-alanine [cytosol] + sodium [extracellular space] + l-phenylalanine [extracellular space] -> l-phenylalanine [cytosol] + sodium [cytosol] + l-alanine [extracellular space]
   Genes: Slc7a6 and Slc3a2

305. Y+LAT2 Utilized transport
   l-phenylalanine [cytosol] + sodium [extracellular space] + l-alanine [extracellular space] -> l-alanine [cytosol] + sodium [cytosol] + l-phenylalanine [extracellular space]
   Genes: Slc7a6 and Slc3a2

306. Y+LAT2 Utilized transport
   l-alanine [cytosol] + sodium [extracellular space] + l-tyrosine [extracellular space] -> l-tyrosine [cytosol] + sodium [cytosol] + l-alanine [extracellular space]
   Genes: Slc7a6 and Slc3a2

307. Y+LAT2 Utilized transport
   l-tyrosine [cytosol] + sodium [extracellular space] + l-alanine [extracellular space] -> l-alanine [cytosol] + sodium [cytosol] + l-tyrosine [extracellular space]
   Genes: Slc7a6 and Slc3a2

308. Y+LAT2 Utilized transport
   l-alanine [cytosol] + l-leucine [extracellular space] + sodium [extracellular space] -> l-leucine [cytosol] + sodium [cytosol] + l-alanine [extracellular space]
   Genes: Slc7a6 and Slc3a2

Subsystem: TRANSPORT, EXTRACELLULAR